AGORA2 Escherichia coli DEC15A: Heme synthesis
Organism: Escherichia coli DEC15A
9 reactions and 11 genes.

1. Ferrochelatase, Cytosol
   Fe2+ + Protoporphyrin -> 2 H+ + Protoheme  (cytosol)
   Genes: BC78_RS21500

2. Heme O synthase, EC 2.5.1.-
   Farnesyl diphosphate + H2O + Protoheme -> Heme O + Diphosphate  (cytosol)
   Genes: BC78_RS21735

3. glutamate-1-semialdehyde aminotransferase, EC 5.4.3.8
   L-Glutamate 1-semialdehyde <-> 5-Amino-4-oxopentanoate  (cytosol)
   Genes: BC78_RS23025

4. Porphobilinogen Synthase, EC 4.2.1.24
   2 5-Amino-4-oxopentanoate -> 2 H2O + H+ + Porphobilinogen  (cytosol)
   Genes: BC78_RS22020

5. Hydroxymethylbilane Synthase, EC 2.5.1.61, 4.3.1.8
   H2O + 4 Porphobilinogen -> Hydroxymethylbilane + 4 Ammonium  (cytosol)
   Genes: BC78_RS03825

6. Uroporphyrinogen-Iii Synthase, EC 4.2.1.75
   Hydroxymethylbilane -> H2O + Uroporphyrinogen III  (cytosol)
   Genes: (BC78_RS03820 or WP_000026060.1) or (BC78_RS22195 or WP_001275861.1)

7. Uroporphyrinogen Decarboxylase (Uroporphyrinogen Iii), EC 4.1.1.37
   4 H+ + Uroporphyrinogen III -> 4 CO2 + Coproporphyrinogen III  (cytosol)
   Genes: BC78_RS01935

8. Coproporphyrinogen Oxidase (O2 Required), EC 1.3.3.3
   Coproporphyrinogen III + 2 H+ + O2 -> 2 CO2 + 2 H2O + Protoporphyrinogen IX  (cytosol)
   Genes: BC78_RS10015

9. uroporphyrinogen decarboxylase (uroporphyrinogen I), EC 4.1.1.37
   UroporphyrinogenI + 4 H+ -> 4 CO2 + Coproporphyrinogen I  (cytosol)
   Genes: BC78_RS01935